Reactions with no subsystem in an organism or community that the file does not name (part 4 of 5)
Subsystem of Methylocystis (asaldivar93/cobra), a genome-scale metabolic model of an organism or community that the file does not name. It holds 1098 reactions and 2520 genes.

reaction | equation | compartment | EC | gene rule | PMID
_UDPGLCNACEPIM_RXN_Meis | UDP-N-acetyl-D-glucosamine <-> LFTYTUAZOPRMMI-ZYQOOJPVSA-L | cytosol | - | BSU35660 or G-44666 or G-44682 or EG11451 | -
_231157_RXN_Meis | Acetyl-CoA + D-Glucosamine 1-phosphate <-> 1-(N-acetyl-alpha-D-glucosamine) phosphate + CoA + PROTON cy | cytosol | - | G-58749 or EG11198 | -
_RXN0_4621_Meis | (2R)-2-{[(1R,2S,3R,4R,5R)-4-(acetylamino)-2-hydroxy-6,8-dioxabicyclo[3.2.1]oct-3-yl]oxy}propanoic acid + ATP + H2O <-> PROTON cy + N-acetylmuramate 6-phosphate + ADP | cytosol | - | G-55107 or G6880 | -
_RXN0_4641_Meis | N-acetylmuramate 6-phosphate + H2O -> N-Acetyl-D-glucosamine 6-phosphate + D-Lactate | cytosol | - | G7263 | -
_NAG6PDEACET_RXN_Meis | N-Acetyl-D-glucosamine 6-phosphate + H2O -> D-Glucosamine 6-phosphate + Acetate | cytosol | - | G-9982 or G-14699 or EG10632 | -
_54210_RXN_Meis | D-Glucosamine 6-phosphate <-> D-Glucosamine 1-phosphate | cytosol | - | EG11553 or G-58750 or G-12601 | -
_L_GLN_FRUCT_6_P_AMINOTRANS_RXN_Meis | Beta-D-Fructose 6-phosphate + L-Glutamine <-> D-Glucosamine 6-phosphate + L-Glutamate | cytosol | - | G-10016 or HS09974 or G-10018 or G-12599 or G-12600 or G-14914 or AT3G24090 or G-58748 or EG10382 | -
_GLUTAMINESYN_RXN_Meis | Ammonia + L-Glutamate + ATP -> PROTON cy + L-Glutamine + ADP + Phosphate | cytosol | - | AT5G37600 or AT1G66200 or AT3G17820 or AT5G16570 or AT5G35630 or YPR035W or HS06066 or G-10006 or G-10248 or SYNPCC7942_2156 or SYNPCC7942_2296 or SYNPCC7942_0169 or G-14574 or EG10383 | -
_CARBPSYN_RXN_Meis | 2 ATP + L-Glutamine + Bicarbonate + H2O -> 2 ADP + Carbamoyl phosphate + L-Glutamate + 2 PROTON cy + Phosphate | cytosol | - | EG10135 or EG10134 or YOR303W or YJR109C or YJL130C or BSU15510 or BSU15520 or HS01483 or G-297 or G-296 | -
_RXN_14196_Meis | Carbamoyl phosphate + ADP <-> Carbamate + ATP | cytosol | - | G-44130 or G-150 | -
_RXN0_5222_Meis | Carbamate + 2 PROTON cy -> Ammonia + CO2 | cytosol | - | G-14985 | -
_PABASYN_RXN_Meis | Chorismate + L-Glutamine <-> 4-amino-4-deoxychorismate + L-Glutamate | cytosol | - | G-58846 or G-12101 or AT2G28880 or G-12529 or EG10682 or EG10683 | -
_ADCLY_RXN_Meis | 4-amino-4-deoxychorismate -> PROTON cy + 4-Aminobenzoate + Pyruvate | cytosol | - | G-6741 or AT5G57850 or G-27137 or G-27138 or EG11493 | -
_RXN0_2042_Meis | Phenylacetyl-CoA + O2 + NADPH + PROTON cy <-> 2-(1,2-epoxy-1,2-dihydrophenyl)acetyl-CoA + NADP+ + H2O | cytosol | - | G-12258 or G-12259 or G-12260 or G-12261 or G6710 or G6711 or G6709 or G6713 | -
_RXN0_6510_Meis | 2-(1,2-epoxy-1,2-dihydrophenyl)acetyl-CoA <-> 2-oxepin-2(3H)-ylideneacetyl-CoA | cytosol | - | G-12262 | -
_RXN0_2044_Meis | (3S)-3-Hydroxyadipyl-CoA + NAD+ <-> PROTON cy + 3-Oxoadipyl-CoA + NADH | cytosol | - | G6716 | -
_RXN_3641_Meis | 3-Oxoadipyl-CoA + CoA <-> Succinyl-CoA + Acetyl-CoA | cytosol | - | G-2292 or G-9823 or G-12263 or G6718 | -
_RXN0_6512_Meis | 3-oxo-5,6-dehydrosuberyl-CoA + CoA <-> (E)-3,4-dehydroadipoyl-CoA + Acetyl-CoA | cytosol | - | G-12263 or HS00752 or YIL160C or G6718 | -
_RXN0_5055_Meis | Acetyl-CoA + a [carboxyl-carrier protein dimer]-N6-carboxybiotinyl-L-lysine <-> Malonyl-CoA + a [biotin carboxyl-carrier-protein dimer]-N6-biotinyl-L-lysine | cytosol | - | HS05598 or HS01211 or G185E-7559 or G185E-6463 or G-10369 or G-10368 or G-10367 or G-15073 or G-15074 or G-10474 or G-10475 or G-10476 or AT2G38040 or ATCG00500 or EG10217 or EG11647 | -
_RXN_10059_Meis | Lignoceroyl-ACPs + Malonyl-CoA + PROTON cy <-> 3-oxo-cerotoyl-ACPs + CoA + CO2 | cytosol | - | G185E-6762 | -
_RXN_10060_Meis | 3-oxo-cerotoyl-ACPs + NADPH + PROTON cy <-> R-3-hydroxycerotoyl-ACPs + NADP+ | cytosol | - | G185E-6762 | -
_RXN_10061_Meis | R-3-hydroxycerotoyl-ACPs <-> Trans-D2-hexacos-2-enoyl-ACPs + H2O | cytosol | - | G185E-6762 | -
_RXN_10062_Meis | Trans-D2-hexacos-2-enoyl-ACPs + NADH + PROTON cy <-> Cerotoyl-ACPs + NAD+ | cytosol | - | G185E-6762 | -
_RXN1G_499_Meis | Behenoyl-ACPs + Malonyl-CoA + PROTON cy <-> 3-oxo-lignoceroyl-ACPs + CO2 + CoA | cytosol | - | G185E-6762 | -
_RXN1G_508_Meis | 3-oxo-lignoceroyl-ACPs + NADPH + PROTON cy <-> R-3-hydroxylignoceroyl-ACPs + NADP+ | cytosol | - | G185E-6762 | -
_RXN1G_517_Meis | R-3-hydroxylignoceroyl-ACPs <-> a trans-tetracos-2-enoyl-[acp] + H2O | cytosol | - | G185E-6762 | -
_RXN1G_526_Meis | a trans-tetracos-2-enoyl-[acp] + NADH + PROTON cy <-> Lignoceroyl-ACPs + NAD+ | cytosol | - | G185E-6762 | -
_BIOTIN_CARBOXYL_RXN_Meis | a [biotin carboxyl-carrier-protein dimer]-N6-biotinyl-L-lysine + Bicarbonate + ATP -> Phosphate + a [carboxyl-carrier protein dimer]-N6-carboxybiotinyl-L-lysine + ADP + PROTON cy | cytosol | - | HS05598 or HS01211 or G-10369 or G-10368 or G-10367 or G-15076 or G-10474 or G-10475 or G-10476 or AT5G35360 or EG10276 | -
_RXN0_2142_Meis | a (5Z)-3-oxo-dodec-5-enoyl-[acp] + NADPH + PROTON cy <-> a (3R)-hydroxy cis delta5-dodecenoyl-[acp] + NADP+ | cytosol | - | EG11318 | -
_RXN0_2144_Meis | a (3R)-hydroxy cis delta5-dodecenoyl-[acp] <-> H2O + Trans-D3-cis-D5-dodecenoyl-ACPs | cytosol | - | EG11284 | -
_RXN0_2145_Meis | Trans-D3-cis-D5-dodecenoyl-ACPs + NADH + PROTON cy <-> NAD+ + Cis-dodec-5-enoyl-[acyl-carrier protein] (n-C12:1) | cytosol | - | EG11528 | -
_FERREDOXIN__NITRITE_REDUCTASE_RXN_Meis | Nitrite + 8 PROTON cy + 6 Reduced ferredoxin -> Ammonia + 6 Oxidized ferredoxin + 2 H2O | cytosol | - | SYNPCC7942_1240 | -
_1772_RXN_Meis | Nitrate + 2 PROTON cy + 2 Reduced ferredoxin -> Nitrite + 2 Oxidized ferredoxin + H2O | cytosol | - | G-10230 or G-10231 | -
_RXN1G_4355_Meis | ATP + 3'-phosphoadenosine 5'-{3-[(3R)-3-hydroxy-2,2-dimethyl-4-oxo-4-{[3-({2-[(hexacosanoyl)sulfanyl]ethyl}amino)-3-oxopropyl]amino}butyl] dihydrogen diphosphate} + Bicarbonate <-> 2-carboxyhexacosanoyl-CoA + ADP + Phosphate + PROTON cy | cytosol | - | G185E-8095 or G185E-7554 | -
_RXN1G_296_Meis | CPD1G-360 + 2-carboxyhexacosanoyl-CoA + PKS13 <-> 3-oxo-C86-cis-keto-mycolate-pks13 + CO2 + CoA + AMP | cytosol | - | - | -
_RXN1G_295_Meis | CPD1G-252 + 2-carboxyhexacosanoyl-CoA + PKS13 <-> 3-oxo-C86-trans-methoxy-mycolate-pks13 + CO2 + CoA + AMP | cytosol | - | - | -
_RXN1G_297_Meis | CPD1G-408 + 2-carboxyhexacosanoyl-CoA + PKS13 <-> 3-oxo-C87-trans-keto-mycolate-pks13 + CO2 + CoA + AMP | cytosol | - | - | -
_RXN1G_98_Meis | CPD1G-204 + 2-carboxyhexacosanoyl-CoA + PKS13 <-> 3-oxo-C85-cis-methoxy-mycolate-pks13 + CoA + AMP + CO2 | cytosol | - | - | -
_RXN1G_181_Meis | CPD1G-124 + 2-carboxyhexacosanoyl-CoA + PKS13 <-> 3-oxo-C78-alpha-mycolate-pks13 + AMP + CoA + CO2 | cytosol | - | - | -
_RXN1G_679_Meis | a trans-delta2-cis,cis-delta21,39-C58:3-[acp] + NADH + PROTON cy <-> a cis,cis-delta21,39-C58:2-[acp] + NAD+ | cytosol | - | G185E-5668 | -
_RXN1G_617_Meis | a cis,cis-delta21,39-3-oxo-C58:2-[acp] + NADPH + PROTON cy <-> a cis,cis-delta-21,39-3-hydroxy-C58:2-[acyl-carrier-protein] + NADP+ | cytosol | - | G185E-5667 | -
_RXN1G_648_Meis | a cis,cis-delta-21,39-3-hydroxy-C58:2-[acyl-carrier-protein] <-> a trans-delta2-cis,cis-delta21,39-C58:3-[acp] + H2O | cytosol | - | G185E-4779 or G185E-4778 | -
_RXN1G_471_Meis | a trans-delta2-cis,cis-delta19,37-C56:3-[acp] + NADH + PROTON cy <-> a cis,cis-delta19-37-C56:2-[acp] + NAD+ | cytosol | - | G185E-5668 | -
_RXN1G_409_Meis | a cis,cis-delta19,37-3-oxo-C56:2-[acp] + NADPH + PROTON cy <-> a cis,cis-delta 19,37-3-hydroxy-C56:2-[acyl-carrier-protein] + NADP+ | cytosol | - | G185E-5667 | -
_RXN1G_440_Meis | a cis,cis-delta 19,37-3-hydroxy-C56:2-[acyl-carrier-protein] <-> a trans-delta2-cis,cis-delta19,37-C56:3-[acp] + H2O | cytosol | - | G185E-4779 or G185E-4778 | -
_RXN1G_276_Meis | a trans-delta2-cis,cis-delta17,35-C54:3-[acp] + NADH + PROTON cy <-> a cis,cis-delta17,35-C54:2-[acp] + NAD+ | cytosol | - | G185E-5668 | -
_RXN1G_184_Meis | a cis,cis-delta17,35-3-oxo-C54:2-[acp] + NADPH + PROTON cy <-> a cis,cis-delta 17,35-3-hydroxy-C54:2-[acyl-carrier-protein] + NADP+ | cytosol | - | G185E-5667 | -
_RXN1G_220_Meis | a cis,cis-delta 17,35-3-hydroxy-C54:2-[acyl-carrier-protein] <-> a trans-delta2-cis,cis-delta17,35-C54:3-[acp] + H2O | cytosol | - | G185E-4779 or G185E-4778 | -
_RXN1G_1325_Meis | a trans-delta2-cis,cis-delta15,33-C52:3-[acp] + NADH + PROTON cy <-> a cis,cis-delta15,33-C52:2-[acp] + NAD+ | cytosol | - | G185E-5668 | -
_RXN1G_1247_Meis | a cis,cis-delta15,33-3-oxo-C52:2-[acp] + NADPH + PROTON cy <-> a cis,cis-delta 15,33-3-hydroxy-C52:2-[acyl-carrier-protein] + NADP+ | cytosol | - | G185E-5667 | -
_RXN1G_1278_Meis | a cis,cis-delta 15,33-3-hydroxy-C52:2-[acyl-carrier-protein] <-> a trans-delta2-cis,cis-delta15,33-C52:3-[acp] + H2O | cytosol | - | G185E-4779 or G185E-4778 | -
_RXN1G_1117_Meis | a trans-delta2-cis,cis-delta13,31-C50:3-[acp] + NADH + PROTON cy <-> a cis,cis-delta13,31-C50:2-[acp] + NAD+ | cytosol | - | G185E-5668 | -
_RXN1G_1050_Meis | a cis,cis-delta13,31-3-oxo-C50:2-[acp] + NADPH + PROTON cy <-> a cis,cis-delta 13,31-3-hydroxy C50:2-[acyl-carrier-protein] + NADP+ | cytosol | - | G185E-5667 | -
_RXN1G_1081_Meis | a cis,cis-delta 13,31-3-hydroxy C50:2-[acyl-carrier-protein] <-> a trans-delta2-cis,cis-delta13,31-C50:3-[acp] + H2O | cytosol | - | G185E-4779 or G185E-4778 | -
_RXN1G_915_Meis | a trans-delta2-cis,cis-delta11,29-C48:3-[acp] + NADH + PROTON cy <-> a cis,cis-delta11,29-C48:2-[acp] + NAD+ | cytosol | - | G185E-5668 | -
_RXN1G_853_Meis | a cis,cis-delta11,29-3-oxo-C48:2-[acp] + NADPH + PROTON cy <-> a cis,cis-delta 11,29-3-hydroxy C48:2-[acyl-carrier-protein] + NADP+ | cytosol | - | G185E-5667 | -
_RXN1G_884_Meis | a cis,cis-delta 11,29-3-hydroxy C48:2-[acyl-carrier-protein] <-> a trans-delta2-cis,cis-delta11,29-C48:3-[acp] + H2O | cytosol | - | G185E-4779 or G185E-4778 | -
_RXN1G_686_Meis | a trans-delta2-cis,cis-delta9,27-C46:3-[acp] + NADH + PROTON cy <-> a cis,cis-delta9,27-C46:2-[acp] + NAD+ | cytosol | - | G185E-5668 | -
_RXN1G_613_Meis | a cis,cis-delta9,27-3-oxo-C46:2-[acp] + NADPH + PROTON cy <-> a cis,cis-delta9,27-3-hydroxyC46:2-[acp] + NADP+ | cytosol | - | G185E-5667 | -
_RXN1G_645_Meis | a cis,cis-delta9,27-3-hydroxyC46:2-[acp] <-> a trans-delta2-cis,cis-delta9,27-C46:3-[acp] + H2O | cytosol | - | G185E-4779 or G185E-4778 | -
_RXN1G_468_Meis | a trans-delta2-cis,cis-delta7,25-C44:3-[acp] + NADH + PROTON cy <-> a cis,cis-delta7,25-C44:2-[acp] + NAD+ | cytosol | - | G185E-5668 | -
_RXN1G_384_Meis | a cis,cis-delta7,25-3-oxo-C44:2-[acp] + NADPH + PROTON cy <-> a cis,cis-delta7,25-3-hydroxyC44:2-[acp] + NADP+ | cytosol | - | G185E-5667 | -
_RXN1G_425_Meis | a cis,cis-delta7,25-3-hydroxyC44:2-[acp] <-> a trans-delta2-cis,cis-delta7,25-C44:3-[acp] + H2O | cytosol | - | G185E-4778 or G185E-4777 | -
_RXN1G_248_Meis | a trans-delta2-cis,cis-delta5,23-C42:3-[acp] + NADH + PROTON cy <-> a cis,cis-delta5,23-C42:2-[acp] + NAD+ | cytosol | - | G185E-5668 | -
_RXN1G_182_Meis | a cis,cis-delta5,23-3-oxo-C42:2-[acp] + NADPH + PROTON cy <-> a cis,cis-delta5,23-3-hydroxyC42:2-[acp] + NADP+ | cytosol | - | G185E-5667 | -
_RXN1G_214_Meis | a cis,cis-delta5,23-3-hydroxyC42:2-[acp] <-> a trans-delta2-cis,cis-delta5,23-C42:3-[acp] + H2O | cytosol | - | G185E-4778 or G185E-4777 | -
_RXN1G_1057_Meis | a trans-delta2-cis,cis-delta19,31-C50:3-[acp] + NADH + PROTON cy <-> a cis,cis-delta19,31-C50:2-[acp] + NAD+ | cytosol | - | G185E-5668 | -
_RXN1G_951_Meis | a cis,cis-delta19,31-3-oxo-C50:2-[acp] + NADPH + PROTON cy <-> a cis,cis-delta19,31-3-hydroxyC50:2-[acp] + NADP+ | cytosol | - | G185E-5667 | -
_RXN1G_1004_Meis | a cis,cis-delta19,31-3-hydroxyC50:2-[acp] <-> a trans-delta2-cis,cis-delta19,31-C50:3-[acp] + H2O | cytosol | - | G185E-4779 or G185E-4778 | -
_RXN1G_820_Meis | a trans-delta2-cis,cis-delta17,29-C48:3-[acp] + NADH + PROTON cy <-> a cis,cis-delta17,29-C48:2-[acp] + NAD+ | cytosol | - | G185E-5668 | -
_RXN1G_717_Meis | a cis,cis-delta17,29-3-oxo-C48:2-[acp] + NADPH + PROTON cy <-> a cis,cis-delta 17,29-3-hydroxy C48:2-[acyl-carrier-protein] + NADP+ | cytosol | - | G185E-5667 | -
_RXN1G_760_Meis | a cis,cis-delta 17,29-3-hydroxy C48:2-[acyl-carrier-protein] <-> a trans-delta2-cis,cis-delta17,29-C48:3-[acp] + H2O | cytosol | - | G185E-4779 or G185E-4778 | -
_RXN1G_607_Meis | a trans-delta2-cis,cis-delta15,27-C46:3-[acp] + NADH + PROTON cy <-> a cis,cis-delta15,27-C46:2-[acp] + NAD+ | cytosol | - | G185E-5668 | -
_RXN1G_481_Meis | a cis,cis-delta15,27-3-oxo-C46:2-[acp] + NADPH + PROTON cy <-> a cis,cis-delta15,27-3-hydroxyC46:2-[acp] + NADP+ | cytosol | - | G185E-5667 | -
_RXN1G_554_Meis | a cis,cis-delta15,27-3-hydroxyC46:2-[acp] <-> a trans-delta2-cis,cis-delta15,27-C46:3-[acp] + H2O | cytosol | - | G185E-4779 or G185E-4778 | -
_RXN1G_337_Meis | a trans-delta2-cis,cis-delta13,25-C44:3-[acp] + NADH + PROTON cy <-> a cis,cis-delta13,25-C44:2-[acp] + NAD+ | cytosol | - | G185E-5668 | -
_RXN1G_203_Meis | a cis,cis-delta13,25-3-oxo-C44:2-[acp] + NADPH + PROTON cy <-> a cis,cis 13,25-3-hydroxy C44:2-[acyl-carrier-protein] + NADP+ | cytosol | - | G185E-5667 | -
_RXN1G_294_Meis | a cis,cis 13,25-3-hydroxy C44:2-[acyl-carrier-protein] <-> a trans-delta2-cis,cis-delta13,25-C44:3-[acp] + H2O | cytosol | - | G185E-4778 or G185E-4777 | -
_RXN1G_196_Meis | a trans-delta2-cis,cis-delta11,23-C42:3-[acp] + NADH + PROTON cy <-> a cis,cis-delta11,23-C42:2-[acp] + NAD+ | cytosol | - | G185E-5668 | -
_RXN1G_637_Meis | a cis,cis-delta11,23-3-oxo-C42:2-[acp] + NADPH + PROTON cy <-> a cis,cis-delta 11,23-3-hydroxy C42:2-[acyl-carrier-protein] + NADP+ | cytosol | - | G185E-5667 | -
_RXN1G_127_Meis | a cis,cis-delta 11,23-3-hydroxy C42:2-[acyl-carrier-protein] <-> a trans-delta2-cis,cis-delta11,23-C42:3-[acp] + H2O | cytosol | - | G185E-4778 or G185E-4777 | -
_RXN1G_509_Meis | a trans-delta2-cis,cis-9,21-C40:3-[acp] + NADH + PROTON cy <-> a cis,cis-delta9,21-C40:2-[acp] + NAD+ | cytosol | - | G185E-5668 | -
_RXN1G_252_Meis | a cis,cis-delta9,21-3-oxo-C40:2-[acp] + NADPH + PROTON cy <-> a cis,cis-delta 9,21-3-hydroxy C40:2-[acyl-carrier-protein] + NADP+ | cytosol | - | G185E-5667 | -
_RXN1G_309_Meis | a cis,cis-delta 9,21-3-hydroxy C40:2-[acyl-carrier-protein] <-> a trans-delta2-cis,cis-9,21-C40:3-[acp] + H2O | cytosol | - | G185E-4778 or G185E-4777 | -
_RXN1G_339_Meis | a trans-delta2-cis-cis-delta7-19-C38:3-[acp] + NADH + PROTON cy <-> a cis,cis-delta7,19-C38:2-[acp] + NAD+ | cytosol | - | G185E-5668 | -
_RXN1G_262_Meis | a cis,cis-delta7,19-3-oxo-C38:2-[acp] + NADPH + PROTON cy <-> a cis,cis-delta7,19-3-hydroxyC38:2-[acp] + NADP+ | cytosol | - | G185E-5667 | -
_RXN1G_308_Meis | a cis,cis-delta7,19-3-hydroxyC38:2-[acp] <-> a trans-delta2-cis-cis-delta7-19-C38:3-[acp] + H2O | cytosol | - | G185E-4778 or G185E-4777 | -
_RXN1G_193_Meis | a trans-delta2-cis,cis-5,17-C36:3-[acp] + NADH + PROTON cy <-> a cis,cis-delta5,17-C36:2-[acp] + NAD+ | cytosol | - | G185E-5668 | -
_RXN1G_408_Meis | a cis,cis-delta5,17-3-oxo-C36:2-[acp] + NADPH + PROTON cy <-> a cis,cis-delta5,17-3-hydroxyC36:2[acp] + NADP+ | cytosol | - | G185E-5667 | -
_RXN1G_464_Meis | a cis,cis-delta5,17-3-hydroxyC36:2[acp] <-> a trans-delta2-cis,cis-5,17-C36:3-[acp] + H2O | cytosol | - | G185E-4778 or G185E-4777 | -
_RXN1G_287_Meis | a cis-delta21-3-oxo-C40:1-[acp] + NADPH + PROTON cy <-> a cis-delta21-3-hydroxyC40:1-[acp] + NADP+ | cytosol | - | G185E-5667 | -
_RXN1G_355_Meis | a cis-delta21-3-hydroxyC40:1-[acp] <-> a trans-delta2-cis-delta21-C40:2-[acp] + H2O | cytosol | - | G185E-4778 or G185E-4777 | -
_RXN1G_53_Meis | a trans-delta2-cis-delta21-C40:2-[acp] <-> a cis,cis-delta3,21-C40:2-[acp] | cytosol | - | G185E-5309 or G185E-5308 | -
_RXN1G_1130_Meis | a trans-delta2-cis-delta19-C38:2-[acp] + NADH + PROTON cy <-> a cis-delta19-C38:1-[acp] + NAD+ | cytosol | - | G185E-5668 | -
_RXN1G_1053_Meis | a cis-delta19-3-oxo-C38:1-[acp] + NADPH + PROTON cy <-> a cis-delta19-3-hydroxyC38:1-[acp] + NADP+ | cytosol | - | G185E-5667 | -
_RXN1G_1084_Meis | a cis-delta19-3-hydroxyC38:1-[acp] <-> a trans-delta2-cis-delta19-C38:2-[acp] + H2O | cytosol | - | G185E-4778 or G185E-4777 | -
_RXN1G_962_Meis | a trans-delta2-cis-delta17-C36:2-[acp] + NADH + PROTON cy -> a cis-delta17-C36:1-[acp] + NAD+ | cytosol | - | G185E-5668 | -
_RXN1G_881_Meis | a cis-delta17-3-oxo-C36:1-[acp] + NADPH + PROTON cy <-> a cis-delta17-3-hydroxyC36:1-[acp] + NADP+ | cytosol | - | G185E-5667 | -
_RXN1G_912_Meis | a cis-delta17-3-hydroxyC36:1-[acp] <-> a trans-delta2-cis-delta17-C36:2-[acp] + H2O | cytosol | - | G185E-4778 or G185E-4777 | -
_RXN1G_396_Meis | a trans-delta2-cis-delta15-C34:2-[acp] + NADH + PROTON cy <-> a cis-delta15-C34:1-[acp] + NAD+ | cytosol | - | G185E-5668 | -
_RXN1G_358_Meis | a cis-delta15-3-oxo-C34:1-[acp] + NADPH + PROTON cy <-> a cis-delta15-3-hydroxyC34:1-[acp] + NADP+ | cytosol | - | G185E-5667 | -
_RXN1G_377_Meis | a cis-delta15-3-hydroxyC34:1-[acp] <-> a trans-delta2-cis-delta15-C34:2-[acp] + H2O | cytosol | - | G185E-4778 or G185E-4777 | -
_RXN1G_674_Meis | a trans-delta2-cis-delta15-C34:2-[acp] <-> a cis,cis-delta3,15-C34:2-[acp] | cytosol | - | G185E-5308 or G185E-5309 | -
_RXN1G_299_Meis | a trans-delta2-cis-delta13-C32:2-[acp] + NADH + PROTON cy <-> a cis-delta13-C32:1-[acp] + NAD+ | cytosol | - | G185E-5668 | -
_RXN1G_260_Meis | a cis-delta13-3-oxo-C32:1-[acp] + NADPH + PROTON cy <-> a cis-delta13-3-hydroxyC32:1-[acp] + NADP+ | cytosol | - | G185E-5667 | -
_RXN1G_279_Meis | a cis-delta13-3-hydroxyC32:1-[acp] <-> a trans-delta2-cis-delta13-C32:2-[acp] + H2O | cytosol | - | G185E-4778 or G185E-4777 | -
_RXN1G_210_Meis | a trans-delta2-cis-delta11-C30:2-[acp] + NADH + PROTON cy <-> a cis-delta11-C30:1-[acp] + NAD+ | cytosol | - | G185E-5668 | -
_RXN1G_163_Meis | a cis-delta11-3-oxo-C30:1-[acp] + NADPH + PROTON cy <-> a cis-delta11-3-hydroxyC30:1-[acp] + NADP+ | cytosol | - | G185E-5667 | -
_RXN1G_188_Meis | a cis-delta11-3-hydroxyC30:1-[acp] <-> a trans-delta2-cis-delta11-C30:2-[acp] + H2O | cytosol | - | G185E-4778 or G185E-4777 | -
_231180_RXN_Meis | Acetyl-CoA + Malonyl-[acyl-carrier protein] + PROTON cy <-> an acetoacetyl-[acp] + CoA + CO2 | cytosol | - | G-8322 or G185E-6762 or G-15300 or EG10277 | -
_RXN_9514_Meis | an acetoacetyl-[acp] + NADPH + PROTON cy <-> (R)-3-Hydroxybutanoyl-[acyl-carrier protein] + NADP+ | cytosol | - | AT1G24360 or G185E-6762 or HS03575 or HS07256 or EG11318 | -
_4_2_1_58_RXN_Meis | (R)-3-Hydroxybutanoyl-[acyl-carrier protein] <-> H2O + trans-but-2-enoyl-[acp] | cytosol | - | G185E-6762 or G66-33210 or EG11284 | -
_RXN_9657_Meis | trans-but-2-enoyl-[acp] + NADH + PROTON cy <-> Butyryl-ACP (n-C4:0ACP) + NAD+ | cytosol | - | G-10792 or G185E-6762 or G-15301 or G-15302 or EG11528 | -
_HOMOSERINE_O_ACETYLTRANSFERASE_RXN_Meis | L-Homoserine + Acetyl-CoA <-> O Acetyl L homoserine + CoA | cytosol | - | YNL277W or G-7084 or G-7144 or G-15490 | -
_ACETYLHOMOSER_CYS_RXN_Meis | O Acetyl L homoserine + Hydrogen sulfide -> PROTON cy + L-Homocysteine + Acetate | cytosol | - | YLR303W or G-7085 or G18NG-10215 | -
_RXN1G_285_Meis | a trans-delta2-cis-delta9-C28:2-[acp] + NADH + PROTON cy <-> a cis-delta9-C28:1-[acp] + NAD+ | cytosol | - | G185E-5668 | -
_RXN1G_240_Meis | a cis-delta9-3-oxo-C28:1-[acp] + NADPH + PROTON cy <-> a cis-delta9-3-hydroxyC28:1-[acp] + NADP+ | cytosol | - | G185E-5667 | -
_RXN1G_266_Meis | a cis-delta9-3-hydroxyC28:1-[acp] <-> a trans-delta2-cis-delta9-C28:2-[acp] + H2O | cytosol | - | G185E-4778 or G185E-4777 | -
_RXN1G_37_Meis | a trans-delta2-cis-delta7-C26:2-[acp] + NADH + PROTON cy <-> a cis-delta7-C26:1-[acp] + NAD+ | cytosol | - | G185E-5668 | -
_RXN1G_364_Meis | a cis-delta7-3-oxo-C26:1-[acp] + NADPH + PROTON cy <-> a cis-delta7-3-hydroxyC26:1-[acp] + NADP+ | cytosol | - | G185E-5667 | -
_RXN1G_420_Meis | a cis-delta7-3-hydroxyC26:1-[acp] <-> a trans-delta2-cis-delta7-C26:2-[acp] + H2O | cytosol | - | G185E-4778 or G185E-4777 | -
_RXN1G_171_Meis | a trans-delta2-cis-delta5-C24:2-[acp] + NADH + PROTON cy <-> a cis-delta5-C24:1-[acp] + NAD+ | cytosol | - | G185E-5668 | -
_RXN1G_72_Meis | a cis-delta5-3-oxo-C24:1-[acp] + NADPH + PROTON cy <-> a cis-delta5-3-hydroxyC24:1-[acp] + NADP+ | cytosol | - | G185E-5667 | -
_RXN1G_27_Meis | a cis-delta5-3-hydroxyC24:1-[acp] <-> a trans-delta2-cis-delta5-C24:2-[acp] + H2O | cytosol | - | G185E-4778 or G185E-4777 | -
_RXN1G_488_Meis | a trans-docos-2-enoyl-[acp] + NADH + PROTON cy <-> Behenoyl-ACPs + NAD+ | cytosol | - | G185E-6762 | -
_NICONUCADENYLYLTRAN_RXN_Meis | Nicotinate D-ribonucleotide + ATP + PROTON cy <-> Deamino-NAD+ + Diphosphate | cytosol | - | YGR010W or YLR328W or HS10701 or HS08173 or HS08953 or G6350 | -
_NAD_SYNTH_NH3_RXN_Meis | Ammonia + ATP + Deamino-NAD+ -> PROTON cy + AMP + Diphosphate + NAD+ | cytosol | - | EG10663 | -
_RIBOFLAVINSYNDEAM_RXN_Meis | PROTON cy + H2O + 2,5-Diamino-6-(ribosylamino)-4-(3H)-pyrimidinone 5'-phosphate <-> 5-Amino-6-(5'-phosphoribosylamino)uracil + Ammonia | cytosol | - | AT4G20960 or G-58287 or EG11321 | -
_RIBOFLAVINSYNREDUC_RXN_Meis | 5-Amino-6-(5'-phosphoribosylamino)uracil + NADPH + PROTON cy <-> 5-Amino-6-(5'-phosphoribitylamino)uracil + NADP+ | cytosol | - | G-15493 or G-58287 or EG11321 | -
_RIBOPHOSPHAT_RXN_Meis | 5-Amino-6-(5'-phosphoribitylamino)uracil + H2O -> 4-(1-D-Ribitylamino)-5-aminouracil + Phosphate | cytosol | - | BSU04040 or G6442 or EG11202 | -
_LUMAZINESYN_RXN_Meis | 4-(1-D-Ribitylamino)-5-aminouracil + 3,4-dihydroxy-2-butanone 4-phosphate -> 6,7-Dimethyl-8-(1-D-ribityl)lumazine + PROTON cy + Phosphate + 2 H2O | cytosol | - | YOL143C or G-11173 or G-11176 or AT2G44050 or EG11322 | -
_RIBOFLAVIN_SYN_RXN_Meis | 2 6,7-Dimethyl-8-(1-D-ribityl)lumazine + PROTON cy -> 4-(1-D-Ribitylamino)-5-aminouracil + Riboflavin | cytosol | - | YBR256C or G-11171 or G-11175 or AT2G20690 or EG11406 | -
_RIBOFLAVINKIN_RXN_Meis | Riboflavin + ATP <-> FMN + ADP + PROTON cy | cytosol | - | YDR236C or G-11174 or AT4G21470 or HS05938 or EG11079 | -
_FADSYN_RXN_Meis | FMN + ATP + PROTON cy <-> FAD + Diphosphate | cytosol | - | YDL045C or G-11174 or AT4G21470 or HS08520 or G-12754 or EG11079 | -
_FMNREDUCT_RXN_Meis | FMN + NADH + 2 PROTON cy <-> Reduced FMN + NAD+ | cytosol | - | G-10077 or G-14969 or EG10334 | -
_RXN_8771_Meis | Reduced FMN + O2 <-> 5,6-Dimethylbenzimidazole + D-Erythrose 4-phosphate + 2,4,5,6-pyrimidinetetrol | cytosol | - | G-10023 | -
_27739_RXN_Meis | PROTON cy + Glycerol 3-phosphate + CTP <-> CDPglycerol + Diphosphate | cytosol | - | BSU35740 or G-44668 or G-44685 | -
_RXN_19338_Meis | 2 [corrinoid adenosyltranferase]-cob(II)inamide + FADH2 <-> 2 [corrinoid adenosyltranferase]-cob(I)inamide + FAD + 2 PROTON cy | cytosol | - | G-10061 or G-11346 | -
_RXN_19343_Meis | 2 ATP + 2 [corrinoid adenosyltranferase]-cob(I)inamide -> 2 5'-deoxy-5'-adenosylcobinamide + 2 a + 2 Inorganic triphosphate | cytosol | - | G-10061 or G-11346 | -
_R346_RXN_Meis | 5'-deoxy-5'-adenosylcobinamide + H2O -> (2R)-(-)-2-hydroxypropylamine + Adenosyl-cobyric acid | cytosol | - | G-11339 or G-11342 | -
_63110_RXN_Meis | (2R)-(-)-2-hydroxypropylamine + Adenosyl-cobyric acid + ATP -> PROTON cy + ADP + Phosphate + 5'-deoxy-5'-adenosylcobinamide | cytosol | - | - | -
_PREPHENATEDEHYDRAT_RXN_Meis | PROTON cy + Prephenate -> 2-oxo-3-phenylpropanoate + H2O + CO2 | cytosol | - | G-287 or G-14927 or EG10707 | -
_ACETOLACTATE_DECARBOXYLASE_RXN_Meis | PROTON cy + (S)-2-Acetolactate -> R Acetoin + CO2 | cytosol | - | G-6681 or G-6682 or G-15409 | -
_ASPDECARBOX_RXN_Meis | PROTON cy + 1-deoxy-1-(N6-lysino)-D-fructose -> Beta-Alanine + CO2 | cytosol | - | G-9457 or EG11747 | -
_SAMDECARB_RXN_Meis | (S)-S-adenosyl-L-methionine + PROTON cy -> CO2 + S-Adenosylmethioninamine | cytosol | - | G-8991 or HS04667 or YOL052C or EG10962 | -
_SPERMIDINESYN_RXN_Meis | Putrescine + S-Adenosylmethioninamine <-> PROTON cy + Spermidine + 5-Methylthioadenosine | cytosol | - | G-275 or HS04027 or YPR069C or EG10963 | -
_RXN0_5217_Meis | 1,5-Diaminopentane + S-Adenosylmethioninamine <-> PROTON cy + N-3-aminopropyl-1,5-diaminopentane + 5-Methylthioadenosine | cytosol | - | EG10963 | -
_ORNDECARBOX_RXN_Meis | PROTON cy + Ornithine -> CO2 + Putrescine | cytosol | - | G-19 or HS03935 or G-11436 or G-11437 or G-11438 or YKL184W or EG10964 or EG10961 | -
_N_CARBAMOYLPUTRESCINE_AMIDASE_RXN_Meis | 2 PROTON cy + N-Carbamoylputrescine + H2O -> Putrescine + CO2 + Ammonia | cytosol | - | G-1261 or G-37 or G-15133 | -
_ARGDECARBOX_RXN_Meis | PROTON cy + L-Arginine -> CO2 + Agmatine | cytosol | - | G-273 or G-7 or G-11428 or G-11429 or G-11430 or G-11431 or G-11432 or G-14582 or G-15131 or HS06971 or EG11501 or EG10959 | -
_AGMATINE_DEIMINASE_RXN_Meis | H2O + Agmatine -> Ammonia + N-Carbamoylputrescine | cytosol | - | G-1821 or G-29 or G-15132 | -
_AGMATIN_RXN_Meis | H2O + Agmatine -> Urea + Putrescine | cytosol | - | G-274 or HS04051 or EG10960 | -
_PRPPSYN_RXN_Meis | D-Ribose 5-phosphate + ATP <-> PROTON cy + 5-Phospho-alpha-D-ribose 1-diphosphate + AMP | cytosol | - | G-157 or HS07410 or HS02317 or HS11931 or EG10774 | -
_HOMOSERDEHYDROG_RXN_Meis | L-Aspartate 4-semialdehyde + NADH + PROTON cy <-> L-Homoserine + NAD+ | cytosol | - | EG10590 or EG10998 | -
_HOMOSERKIN_RXN_Meis | L-Homoserine + ATP -> PROTON cy + O-Phospho-L-homoserine + ADP | cytosol | - | G-80660 or G-1361 or G-11197 or EG10999 | -
_THRESYN_RXN_Meis | O-Phospho-L-homoserine + H2O -> Phosphate + L-Threonine | cytosol | - | G-11198 or EG11000 | -
_RXN_15122_Meis | L-Threonine -> (2Z)-2-aminobut-2-enoic acid + H2O + PROTON cy | cytosol | - | HS05952 or HS06616 or EG10990 or EG10493 | -
_RXN_15121_Meis | (2Z)-2-aminobut-2-enoic acid -> 2-iminiobutanoate | cytosol | - | HS05952 or HS06616 or EG10990 or EG10493 or G-44600 or G-6564 or YAL012W or EG10582 or HS04050 | -
_GLUTAMATESYN_RXN_Meis | 2-Oxoglutarate + L-Glutamine + NADPH + PROTON cy -> 2 L-Glutamate + NADP+ | cytosol | - | EG10403 or EG10404 or G-9964 or G-9965 or G-9961 or G-9960 or G-9959 | -
_CTPSYN_RXN_Meis | ATP + UTP + L-Glutamine + H2O <-> 2 PROTON cy + ADP + Phosphate + CTP + L-Glutamate | cytosol | - | EG10810 or BSU37150 or HS00585 or HS10382 | -
_RXN_12195_Meis | H2O + CTP -> PROTON cy + Phosphate + CDP | cytosol | - | HS06064 or G-15527 | -
_CDPREDUCT_RXN_Meis | CDP + Reduced thioredoxin -> DCDP + Oxidized thioredoxin + H2O | cytosol | - | G-12120 or G-12124 or G-12125 or HS10398 or HS09541 or AT3G23580 or AT2G21790 or YER070W or YGR180C or YJL026W or EG10661 or EG10660 | -
_1848_RXN_Meis | 3'-Phosphoadenylyl sulfate + Reduced thioredoxin <-> Adenosine 3',5'-bisphosphate + Oxidized thioredoxin + 2 PROTON cy + Sulfite | cytosol | - | YPR167C or EG10189 | -
_325_BISPHOSPHATE_NUCLEOTIDASE_RXN_Meis | Adenosine 3',5'-bisphosphate + H2O -> Phosphate + AMP | cytosol | - | EG10043 | -
_THIOREDOXIN_REDUCT_NADPH_RXN_Meis | Oxidized thioredoxin + NADPH + PROTON cy -> Reduced thioredoxin + NADP+ | cytosol | - | G-195 or G-11627 or EG11032 | -
_UDPREDUCT_RXN_Meis | UDP + Reduced thioredoxin -> DUDP + Oxidized thioredoxin + H2O | cytosol | - | HS10398 or HS09541 or AT3G23580 or AT2G21790 or YER070W or YGR180C or YJL026W or EG10661 or EG10660 | -
_ADPREDUCT_RXN_Meis | ADP + Reduced thioredoxin -> DADP + Oxidized thioredoxin + H2O | cytosol | - | HS10398 or HS09541 or AT3G23580 or AT2G21790 or YER070W or YGR180C or YJL026W or EG10661 or EG10660 | -
_RXN0_747_Meis | ADP + Reduced-NrdH-Proteins <-> DADP + Oxidized-NrdH-Proteins + H2O | cytosol | - | G-10550 or G-10551 or EG12381 or EG20257 | -
_RXN0_748_Meis | GDP + Reduced-NrdH-Proteins <-> DGDP + Oxidized-NrdH-Proteins + H2O | cytosol | - | G-10550 or G-10551 or EG12381 or EG20257 | -
_GDPREDUCT_RXN_Meis | GDP + Reduced thioredoxin -> DGDP + Oxidized thioredoxin + H2O | cytosol | - | HS10398 or HS09541 or AT3G23580 or AT2G21790 or YER070W or YGR180C or YJL026W or EG10661 or EG10660 | -
_GLUTAMATE_DEHYDROGENASE_NADP__RXN_Meis | NADH + 2-Oxoglutarate + Ammonia + PROTON cy -> NAD+ + H2O + L-Glutamate | cytosol | - | G-205 or HS07548 or HS00018 or G-11934 | -
_RXN_8954_Meis | GDP-4-dehydro-6-deoxy-D-mannose + L-Glutamate -> 2-GDP-(2S,3S,6R)-3-hydroxy-5-amino-6-methyl-3,6-dihydro-2H-pyran + 2-Oxoglutarate + H2O + PROTON cy | cytosol | - | G-10352 | -
_ORNITHINE_GLU_AMINOTRANSFERASE_RXN_Meis | Ornithine + 2-Oxoglutarate <-> L-Glutamate + L-Glutamate 5-semialdehyde | cytosol | - | G-277 or G-5882 or HS00832 or YLR438W or G-8985 or G-14643 or AT5G46180 | -
_SPONTPRO_RXN_Meis | L-Glutamate 5-semialdehyde <-> PROTON cy + H2O + (2S)-3,4-dihydro-2H-pyrrole-2-carboxylate | cytosol | - | - | -
_PYRROLINECARBREDUCT_RXN_Meis | (2S)-3,4-dihydro-2H-pyrrole-2-carboxylate + NADH + 2 PROTON cy -> L-Proline + NAD+ | cytosol | - | G-319 or G-80522 or HS06848 or YER023W or EG10769 | -
_PROLINE__TRNA_LIGASE_RXN_Meis | TRNA(Pro) + L-Proline + ATP <-> L-Prolyl-tRNA(Pro) + Diphosphate + AMP | cytosol | - | EG10770 | -
_PROLINE_RACEMASE_RXN_Meis | L-Proline -> (2R)-pyrrolidine-2-carboxylic acid | cytosol | - | G-9587 | -
_12141_RXN_Meis | (2R)-pyrrolidine-2-carboxylic acid + a PrdC protein with thiol/selenol residues <-> 5-Aminopentanoate + a PrdC protein with a selenide-sulfide bridge | cytosol | - | G-88 or G-320 | -
_SALICYLATE_1_MONOOXYGENASE_RXN_Meis | 2 PROTON cy + Salicylate + O2 + NADH -> Catechol + CO2 + H2O + NAD+ | cytosol | - | G-9821 or G-10948 or G-11011 | -
_CATECHOL_12_DIOXYGENASE_RXN_Meis | Catechol + O2 -> 2 PROTON cy + Cis,cis-Muconate | cytosol | - | G-2485 or G-11012 or G-11205 | -
_MUCONATE_CYCLOISOMERASE_RXN_Meis | PROTON cy + Cis,cis-Muconate <-> (+)-Muconolactone | cytosol | - | G-2486 or G-11013 or G-11206 | -
_MUCONOLACTONE_DELTA_ISOMERASE_RXN_Meis | (+)-Muconolactone -> 5-Oxo-4,5-dihydrofuran-2-acetate | cytosol | - | G-2487 or G-11207 or G-11218 | -
_3_OXOADIPATE_ENOL_LACTONASE_RXN_Meis | H2O + 5-Oxo-4,5-dihydrofuran-2-acetate -> PROTON cy + 3-Oxoadipate | cytosol | - | G-2289 | -
_3_OXOADIPATE_COA_TRANSFERASE_RXN_Meis | Succinyl-CoA + 3-Oxoadipate -> Succinate + 3-Oxoadipyl-CoA | cytosol | - | G-2291 or G-2290 | -
_RXN0_268_Meis | Propanoyl-CoA + Succinate <-> CH3-CH2-COO(-) + Succinyl-CoA | cytosol | - | G-17807 or G7517 | -
_PROPIONATE__COA_LIGASE_RXN_Meis | CoA + CH3-CH2-COO(-) + ATP -> Propanoyl-CoA + Diphosphate + AMP | cytosol | - | G-478 or G-10393 or G6200 or EG11448 | - Closed in the default model.
_PTAALT_RXN_Meis | Propanoyl-CoA + Phosphate <-> Propanoyl phosphate + CoA | cytosol | - | STM2047 or EG20173 | -
_PROPKIN_RXN_Meis | ADP + Propanoyl phosphate -> ATP + CH3-CH2-COO(-) | cytosol | - | STM2057 or EG10027 or EG11172 | -
_PROPIONYL_COA_CARBOXY_RXN_Meis | ATP + Propanoyl-CoA + Bicarbonate -> PROTON cy + (S)-Methylmalonyl-CoA + Phosphate + ADP | cytosol | - | G-6602 or G-6601 or G-10361 or G-10360 or G-10369 or G-10368 or G-10367 or G-10474 or G-10475 or G-10476 or G-12553 or G-15070 or G-15071 or HS03736 or HS10893 | -
_RXN_15264_Meis | (S)-S-adenosyl-L-methionine + 3-[(1-carboxylatovinyl)oxy]benzoate + H2O <-> 3-{3-[(2R,3S,4R,5R)-5-(6-amino-9H-purin-9-yl)-3,4-dihydroxytetrahydrofuran-2-yl]propanoyl}benzoic acid + L-Methionine + Bicarbonate + PROTON cy | cytosol | - | G-17947 | -
_RXN_14910_Meis | 3-{3-[(2R,3S,4R,5R)-5-(6-amino-9H-purin-9-yl)-3,4-dihydroxytetrahydrofuran-2-yl]propanoyl}benzoic acid + H2O + PROTON cy -> Futalosine + Ammonia | cytosol | - | G-17733 | -
_RXN_9780_Meis | Futalosine + H2O -> De-hypoxanthine futalosine + Hypoxanthine | cytosol | - | G-10895 | -
_RXN_13202_Meis | Ammonia + 2 ATP + Bicarbonate -> 2 ADP + Carbamoyl phosphate + 2 PROTON cy + Phosphate | cytosol | - | HS00415 | -
_RXN_10623_Meis | PROTON cy + All-trans-Octaprenyl diphosphate + 1,4-dihydroxy-6-naphthoate -> 2-Demethylmenaquinol 8 + Diphosphate + CO2 | cytosol | - | - | -
_URIDINEKIN_RXN_Meis | Uridine + ATP <-> PROTON cy + UMP + ADP | cytosol | - | AT5G40870 or HS05429 or HS07003 or YNR012W or EG11701 | -
_CYTIDEAM2_RXN_Meis | PROTON cy + H2O + Cytidine -> Uridine + Ammonia | cytosol | - | AT2G19570 or HS08334 or YLR245C or BSU25300 or EG10137 | -
_URIDINE_NUCLEOSIDASE_RXN_Meis | Uridine + H2O -> D-Ribose + Uracil | cytosol | - | AT2G36310 or YDR400W or EG11082 or EG12030 or G6358 | -
_RIBOKIN_RXN_Meis | ATP + D-Ribose <-> D-Ribose 5-phosphate + ADP + PROTON cy | cytosol | - | AT1G17160 or EG10818 | -
_PHOSPHORIBOKINASE_RXN_Meis | D-Ribose 5-phosphate + ATP <-> ADP + 1,5-di-O-phosphonato-alpha-D-ribofuranose + PROTON cy | cytosol | - | - | -
_RXN_15217_Meis | PROTON cy + 2-GDP-(2S,3S,6R)-3-hydroxy-5-amino-6-methyl-3,6-dihydro-2H-pyran <-> 2-GDP-(2S,3S,6R)-3-hydroxy-5-imino-6-methyloxane | cytosol | - | - | -
_RXN_15218_Meis | 2-GDP-(2S,3S,6R)-3-hydroxy-5-imino-6-methyloxane + H2O <-> ACAXSHCRYZSKNE-FFJBUIDMSA-L + Ammonia | cytosol | - | - | -
_RXN_8955_Meis | ACAXSHCRYZSKNE-FFJBUIDMSA-L + NADH + PROTON cy <-> GDP-beta-L-colitose + NAD+ | cytosol | - | G-10353 | -
_FCLREDUCT_RXN_Meis | GDP-4-dehydro-beta-L-fucose + NADPH + PROTON cy <-> GDP-beta-L-fucose + NADP+ | cytosol | - | AT1G73250 or EG11788 | -
_ADDALT_RXN_Meis | PROTON cy + H2O + Deoxyadenosine -> Ammonia + Deoxyinosine | cytosol | - | HS02191 or EG10030 | -
_GLUC1PURIDYLTRANS_RXN_Meis | 1-O-phosphono-alpha-D-glucopyranose + UTP + PROTON cy <-> UDPglucose + Diphosphate | cytosol | - | G-146 or AT3G03250 or BSU35670 or G-8664 or HS10006 or MGI:2183447 or AT5G52560 or YKL035W or G-12068 or AT2G35020 or G-43855 or G-44003 or G-44701 or EG11319 | -
_UDPGLUCEPIM_RXN_Meis | HSCJRCZFDFQWRP-ABVWGUQPSA-L <-> UDPglucose | cytosol | - | G-4662 or AT1G12780 or BSU38860 or HS04117 or G-43852 or G-43853 or G185E-7913 or EG10362 | -
_GALACTURIDYLYLTRANS_RXN_Meis | UDPglucose + Alpha-D-Galactose 1-phosphate <-> HSCJRCZFDFQWRP-ABVWGUQPSA-L + 1-O-phosphono-alpha-D-glucopyranose | cytosol | - | G-12067 or HS06274 or EG10366 | -
_GLUCOSE_1_PHOSPHAT_RXN_Meis | H2O + 1-O-phosphono-alpha-D-glucopyranose -> Phosphate + D-Glucose | cytosol | - | EG10033 or EG11850 | -
_GLUCOKIN_RXN_Meis | D-Glucose + ATP -> D-Glucose 6-phosphate + ADP + PROTON cy | cytosol | - | G-4481 or G-4581 or HS02935 or YCL040W or G-14845 or G-4621 or HS08136 or HS08399 or HS08548 or G-9868 or AT2G19860 or AT4G29130 or EG12957 | -
_GLU6PDEHYDROG_RXN_Meis | D-Glucose 6-phosphate + NADP+ -> 6-phospho-D-glucono-1,5-lactone + NADPH + PROTON cy | cytosol | - | G-9944 or YNL241C or HS08467 or G-3206 or EG11221 | -
_6PGLUCONOLACT_RXN_Meis | 6-phospho-D-glucono-1,5-lactone + H2O -> PROTON cy + 6-Phospho-D-gluconate | cytosol | - | AT5G24400 or HS05370 or HS00614 or G6397 | -
_RXN_3341_Meis | 6-Phospho-D-gluconate + NAD+ -> D-Ribulose 5-phosphate + CO2 + NADH | cytosol | - | G-3221 or G-9942 | -
_R10_RXN_Meis | D-Ribulose 5-phosphate + Formaldehyde -> CPD-26 | cytosol | - | G-3184 or G-3185 or G-3201 or G-44608 | - Closed in the default model.
_R12_RXN_Meis | CPD-26 <-> Beta-D-Fructose 6-phosphate | cytosol | - | G-3202 or G-3203 or G-44608 | -
_SUCROSE_PHOSPHATE_SYNTHASE_RXN_Meis | UDPglucose + Beta-D-Fructose 6-phosphate -> 6-O-Phosphonosucrose + UDP + PROTON cy | cytosol | - | G-17675 or G-17674 or G-17673 | -
_LYSDECARBOX_RXN_Meis | L-Lysine + PROTON cy -> 1,5-Diaminopentane + CO2 | cytosol | - | G-9554 or SCO2782 or G-11637 or G-11647 or G6094 or EG10131 | -
_ADENYLYLSULFKIN_RXN_Meis | Adenosine 5'-phosphosulfate + ATP <-> PROTON cy + 3'-Phosphoadenylyl sulfate + ADP | cytosol | - | YKL001C or AT2G14750 or AT4G39940 or HS07544 or HS06566 or EG10185 | -
_SULFATE_ADENYLYLTRANS_RXN_Meis | PROTON cy + Sulfate + ATP -> Adenosine 5'-phosphosulfate + Diphosphate | cytosol | - | YJR010W or AT3G22890 or AT4G14680 or AT5G43780 or AT1G19920 or G-9568 or G-9596 or G-12367 or G-12420 or G-12421 or HS07544 or HS06566 or G-18001 or G-18002 or EG10194 or EG10186 | -
_24_DIAMINOPENTANOATE_DEHYDROGENASE_RXN_Meis | (2R,4S)-2,4-diaminopentanoate + H2O + NAD+ <-> (2R)-2-amino-4-oxopentanoate + Ammonia + NADH + PROTON cy | cytosol | - | G-11571 | -
_AKPTHIOL_RXN_Meis | CoA + (2R)-2-amino-4-oxopentanoate -> Acetyl-CoA + D-Alanine | cytosol | - | G-11572 or G-11573 | -
_SERINE_O_ACETTRAN_RXN_Meis | L-Serine + Acetyl-CoA <-> O-Acetyl-L-serine + CoA | cytosol | - | AT3G13110 or AT1G55920 or AT5G56760 or G-16007 or EG10187 | -
_ACSERLY_RXN_Meis | O-Acetyl-L-serine + Hydrogen sulfide -> L-Cysteine + Acetate + PROTON cy | cytosol | - | AT4G14880 or AT2G43750 or AT3G59760 or G-16008 or G-58359 or EG10193 or EG10192 | -
_CYSTEINE__TRNA_LIGASE_RXN_Meis | TRNA(Cys) + L-Cysteine + ATP <-> L-Cysteinyl-tRNA(Cys) + Diphosphate + AMP | cytosol | - | EG10196 | -
_RXN_12588_Meis | Unsulfurated-Sulfur-Acceptors + L-Cysteine -> L-Alanine + S-sulfanyl-[sulfur acceptor] | cytosol | - | G6906 or G3O-29283 or BSU29590 or HS01304 or G7325 | -
_ASNSYNA_RXN_Meis | ATP + 1-deoxy-1-(N6-lysino)-D-fructose + Ammonia <-> Diphosphate + AMP + L-Asparagine + PROTON cy | cytosol | - | EG10092 or EG10091 | -
_ASPARAGINE__TRNA_LIGASE_RXN_Meis | TRNA(Asn) + L-Asparagine + ATP <-> L-Asparaginyl-tRNA(Asn) + Diphosphate + AMP | cytosol | - | G-10743 or EG10094 | -
_UGD_RXN_Meis | UDPglucose + 2 NAD+ + H2O <-> 2 NADH + 3 PROTON cy + UDP-D-glucuronate | cytosol | - | G-8608 or MGI:1306785 or G-17652 or G-44002 or BSU35580 or G7091 | -
_PYRAMKIN_RXN_Meis | ATP + Pyridoxamine <-> PROTON cy + ADP + Pyridoxamine 5'-phosphate | cytosol | - | G3O-10 or HS08466 or G7259 | -
_PHOSPHASERDECARB_RXN_Meis | Phosphatidylserine + PROTON cy <-> L-1-PHOSPHATIDYL-ETHANOLAMINE + CO2 | cytosol | - | HS01985 or AT5G57190 or AT4G25970 or AT4G16700 or EG10775 | -
_PHOSPHASERSYN_RXN_Meis | CDP-diacylglycerol(2-) + L-Serine <-> CMP + Phosphatidylserine + PROTON cy | cytosol | - | G-9858 or G-11081 or EG10781 | -
_41181_RXN_Meis | L-Threonine O-3-phosphate + PROTON cy -> D-1-Aminopropan-2-ol O-phosphate + CO2 | cytosol | - | G-9854 or G-500 or G-80556 | -
_RXN_8626_Meis | L-Threonine + ATP <-> L-Threonine O-3-phosphate + ADP + PROTON cy | cytosol | - | G-80557 or G-80556 or G-10070 | -